AGORA2 Klebsiella pneumoniae UHKPC 52: Zeatin biosynthesis
Organism: Klebsiella pneumoniae UHKPC 52
3 reactions and 4 genes.
Reactions are grouped by the subsystem they have in other AGORA2 strains.

1. 2-Isopentenyl-diphosphate:ATP delta2-isopentenyltransferase
   ATP + Dimethylallyl diphosphate + H+ <=> Isopentenyladenosine-5-triphosphate + Diphosphate  (cytoplasm)
   Genes: WP_002918371.1 or Y974_RS13220

2. O-Acetyl-L-serine acetate-lyase (adding N6-substituted adenine)
   O-Acetyl-L-serine + trans-Zeatin <=> Acetate + H+ + Lupinate  (cytoplasm)
   Genes: WP_002909064.1 or WP_002895086.1

3. 2-Isopentenyl-diphosphate:ADP delta2-isopentenyltransferase
   ADP + Dimethylallyl diphosphate + H+ <=> Isopnetenyladenosine-5-diphosphate + Diphosphate  (cytoplasm)
   Genes: Y974_RS13220 or WP_002918371.1